Path2Models BMID000000141604: Selenocompound metabolism
Organism: Salinispora tropica (strain ATCC BAA-916 / DSM 44818 / CNB-440)
14 reactions and 20 genes.
The model assigns no subsystems; reactions are grouped by the KEGG pathway of their KEGG reaction, so a group may be only a fragment of its pathway. Arrows are two-way because the pipeline did not curate directions.

1. Hydrogen selenide:NADP+ oxidoreductase (MNXR15372_i), EC 1.8.1.2, 1.8.1.9
   2 H(+) + 3 H2O + 3 NADP(+) + hydrogen selenide <=> 5 H(+) + selenous acid + 3 NADPH  (intracellular)
   Genes: STROP_RS04415 [Strop_0871] or trxB [Strop_4579]

2. R09367 (MNXR61124_i)
   H(+) + selenous acid + 4 glutathione <=> glutathione disulfide(2-) + 3 H2O + selenodiglutathione(2-)  (intracellular)

3. ATP:selenide, water phosphotransferase (MNXR4805_i), EC 2.7.9.3
   H2O + ATP + hydrogen selenide <=> H(+) + selenophosphate + AMP + phosphate  (intracellular)
   Genes: selD [Strop_0583] or MetaCyc_GI49_595_MONOMER

4. selenophosphate:L-seryl-tRNASec selenium transferase (MNXR55909_i), EC 2.9.1.1
   H(+) + phosphate + L-selenocysteinyl-tRNA(Sec) <=> selenophosphate + L-seryl-tRNA(Sec)  (intracellular)
   Genes: selA [Strop_0584] or STROP_RS03015 [Strop_0594] or MetaCyc_GI49_596_MONOMER or MetaCyc_GI49_606_MONOMER

5. L-selenocysteine selenide-lyase (L-alanine-forming) (MNXR57189_i), EC 4.4.1.16
   H(+) + L-alanine zwitterion + an oxidized electron acceptor + hydrogen selenide <=> AH2 + L-selenocysteine zwitterion  (intracellular)
   Genes: STROP_RS15415 [Strop_3079] or MetaCyc_GI49_3114_MONOMER

6. O-phosphorylhomoserine:selenocysteine Se-(3-amino-3-carboxypropyl)transferase (MNXR15849_i), EC 2.5.1.-, 2.5.1.48
   H(+) + O-phosphonato-L-homoserine(2-) + L-selenocysteine zwitterion <=> H(+) + L-selenocystathionine + phosphate  (intracellular)
   Genes: STROP_RS04665 [Strop_0920]

7. O4-succinyl-L-homoserine:L-selenocysteine Se-(3-amino-3-carboxypropyl)transferase (MNXR11613_i), EC 2.5.1.48
   H(+) + L-selenocystathionine + succinate(2-) <=> L-selenocysteine zwitterion + O-succinyl-L-homoserinate(1-)  (intracellular)
   Genes: STROP_RS04665 [Strop_0920]

8. Selenocystathionine L-homocysteine-lyase (deaminating) (MNXR15847_i), EC 4.4.1.8
   2 H(+) + NH4(+) + pyruvate + selenohomocysteine <=> 2 H(+) + L-selenocystathionine + H2O  (intracellular)
   Genes: STROP_RS13015 [Strop_2586]

9. ATP:selenate adenylyltransferase (MNXR55908_i), EC 2.7.7.4
   2 H(+) + selenic acid + ATP <=> 2 H(+) + diphosphate(3-) + adenosine 5'-phosphoselenate  (intracellular)
   Genes: cysD [Strop_0793] or STROP_RS04025 [Strop_0794] or cysC [Strop_3792] or MetaCyc_GI49_807_MONOMER or MetaCyc_GI49_808_MONOMER

10. Selenomethionine:tRNAMet ligase (AMP-forming) (MNXR59708_i), EC 6.1.1.10
   diphosphate(3-) + AMP + Sem-tRNA(Met) <=> L-selenomethionine + ATP + tRNA(Met)  (intracellular)
   Genes: metG [Strop_0780]

11. Selenomethionine methanethiol-lyase (deaminating) (MNXR59707_i), EC 4.4.1.1, 4.4.1.11
   NH4(+) + 2-oxobutanoate + methylselenol <=> L-selenomethionine + H2O  (intracellular)
   Genes: STROP_RS06395 [Strop_1267]

12. 5-methyltetrahydropteroyltri-L-glutamate:L-selenohomocysteine Se-methyltransferase (MNXR61122_i), EC 2.1.1.13, 2.1.1.14
   5 H(+) + L-selenomethionine + tetrahydropteroyltri-L-glutamate(4-) <=> 5 H(+) + selenohomocysteine + 5-methyltetrahydropteroyltri-L-glutamate(4-)  (intracellular)
   Genes: metH [Strop_2171]

13. Se-methyl-L-selenocysteine methaneselenol-lyase (deaminating; pyruvate-forming) (MNXR61123_i), EC 4.4.1.16
   H2O + Se-methyl-L-selenocysteine zwitterion <=> NH4(+) + pyruvate + methylselenol  (intracellular)
   Genes: STROP_RS15415 [Strop_3079]

14. methaneselenol:NADP+ oxidoreductase (MNXR61128_i), EC 1.8.1.9
   2 H2O + 2 NADP(+) + methylselenol <=> 2 H(+) + Methylselenic acid + 2 NADPH  (intracellular)
   Genes: STROP_RS04415 [Strop_0871] or trxB [Strop_4579]